Path2Models BMID000000141987: Biosynthesis of unsaturated fatty acids
Organism: Acinetobacter calcoaceticus (strain PHEA-2)
14 reactions and 23 genes.
The model assigns no subsystems; reactions are grouped by the KEGG pathway of their KEGG reaction, so a group may be only a fragment of its pathway. Arrows are two-way because the pipeline did not curate directions.

1. R07765, EC 1.3.1.93
   H(+) + NADH(2-) + (2E)-Octadecenoyl-[acp] ⇌ Octadecanoyl-[acyl-carrier protein] + NAD(+)  (intracellular)
   Genes: fabI
   KEGG R07765

2. Acyl-[acyl-carrier-protein],hydrogen-donor:oxygen oxidoreductase, EC 1.14.19.2
   Oleoyl-[acyl-carrier protein] + 2 H2O + an oxidized electron acceptor ⇌ Octadecanoyl-[acyl-carrier protein] + AH2 + dioxygen  (intracellular)
   Genes: desC or olE1
   KEGG R03370

3. Linoleoyl-CoA, hydrogen-donor:oxygen oxidoreductase, EC 1.14.19.3
   2 H2O + gamma-linolenoyl-CoA(4-) + an oxidized electron acceptor ⇌ AH2 + dioxygen + linoleoyl-CoA(4-)  (intracellular)
   Genes: MetaCyc_GH86_1948_MONOMER or MetaCyc_GH86_3012_MONOMER
   KEGG R03814

4. steroyl-CoA,hydrogen-donor:oxygen oxidoreductase, EC 1.14.19.1
   2 H(+) + 2 ferrocytochrome b5 + stearoyl-CoA(4-) + dioxygen ⇌ 2 ferricytochrome b5 + 2 H2O + oleoyl-CoA(4-)  (intracellular)
   Genes: desC or olE1 or MetaCyc_GH86_2251_MONOMER or MetaCyc_GH86_2377_MONOMER
   KEGG R02222

5. Oleoyl-CoA hydrolase, EC 3.1.2.-, 3.1.2.2, 3.1.2.20
   H2O + oleoyl-CoA(4-) ⇌ H(+) + CoA + oleate  (intracellular)
   Genes: tesB or tesA
   KEGG R08176

6. R07764, EC 4.2.1.134
   H2O + (2E)-Octadecenoyl-[acp] ⇌ 3-Hydroxyoctadecanoyl-[acp]  (intracellular)
   Genes: fabZ
   KEGG R07764

7. R07763, EC 1.1.1.100
   H(+) + 3-Oxostearoyl-[acp] + NADPH ⇌ 3-Hydroxyoctadecanoyl-[acp] + NADP(+)  (intracellular)
   Genes: fabG or BDGL_000792 or BDGL_001338 or BDGL_001534 or fabG
   KEGG R07763

8. R07759, EC 1.1.1.-, 1.1.1.211, 1.1.1.330
   H(+) + 3-oxooctadecanoyl-CoA(4-) + NADPH ⇌ 3-hydroxyoctadecanoyl-CoA(4-) + NADP(+)  (intracellular)
   Genes: fabG or BDGL_000792 or BDGL_001338 or BDGL_001534 or fabG
   KEGG R07759

9. R07760, EC 4.2.1.-, 4.2.1.134, 4.2.1.17, 4.2.1.74
   H2O + trans-2-octadecenoyl-CoA(4-) ⇌ 3-hydroxyoctadecanoyl-CoA(4-)  (intracellular)
   KEGG R07760

10. R07762, EC 2.3.1.179, 2.3.1.199, 2.3.1.41
   CO(2) + 3-Oxostearoyl-[acp] + holo-[acyl-carrier protein] ⇌ carboxyacetyl-[acyl-carrier protein] + palmitoyl-[acyl-carrier protein]  (intracellular)
   Genes: fabF or fabB or oxsM
   KEGG R07762

11. R07951, EC 4.2.1.-
   H2O + (2E,6Z,9Z,12Z,15Z,18Z)-Tetracosahexa-2,6,9,12,15,18-enoyl-CoA ⇌ (6Z,9Z,12Z,15Z,18Z)-3-Hydroxytetracosapenta-6,9,12,15,18-enoyl-CoA  (intracellular)
   Genes: fadJ or fadB
   KEGG R07951

12. Palmitoyl-CoA hydrolase, EC 3.1.2.2, 3.1.2.22
   H2O + palmitoyl-CoA ⇌ H(+) + palmitate + CoA  (intracellular)
   Genes: BDGL_002389 or tesB or tesA or fadD or fadD or MetaCyc_GH86_217_MONOMER or MetaCyc_GH86_2048_MONOMER
   KEGG R01274

13. Stearoyl-CoA hydrolase, EC 3.1.2.2, 3.1.2.20
   H2O + stearoyl-CoA(4-) ⇌ H(+) + CoA + stearate  (intracellular)
   Genes: tesB or tesA
   KEGG R08174

14. R07935, EC 4.2.1.-, 4.2.1.74
   H2O + (2E,6Z,9Z,12Z,15Z,18Z,21Z)-Tetracosahepta-2,6,9,12,15,18,21-enoyl- CoA ⇌ (6Z,9Z,12Z,15Z,18Z,21Z)-3-Hydroxytetracosahexa-6,9,12,15,18,21- enoyl-CoA  (intracellular)
   Genes: fadJ or fadB
   KEGG R07935